A KEGG organism pathway
Organism: Pseudolysobacter antarcticus (Prokaryotes > Bacteria > other Gammaproteobacteria > Pseudolysobacter)
Projected from a reference pathway through KEGG orthologs, so not all of it need apply to this organism.
Only part of this genome's gene assignments is listed here. (part 1 of 8)

[Reaction sequence 1]
(1) Acetyl-[acyl-carrier protein] + Malonyl-[acyl-carrier protein] <=> Acetoacetyl-[acp]. Acetyl-[acyl-carrier protein] + Malonyl-[acyl-carrier protein] <=> Acetoacetyl-[acp] + CO2 + Acyl-carrier protein (R04355, EC 2.3.1.179, 2.3.1.41). Catalysed by 3-oxoacyl-[acyl-carrier-protein] synthase I: ELE36_19840; 3-oxoacyl-[acyl-carrier-protein] synthase II: fabF (ELE36_07570), ELE36_09150.
(2) Acetoacetyl-[acp] <=> (3R)-3-Hydroxybutanoyl-[acyl-carrier protein]. (3R)-3-Hydroxybutanoyl-[acyl-carrier protein] + NADP+ <=> Acetoacetyl-[acp] + NADPH + H+ (R04533, EC 1.1.1.100). Catalysed by 3-oxoacyl-[acyl-carrier protein] reductase: fabG (ELE36_07560), ELE36_12495, fabG (ELE36_19905).
(3) (3R)-3-Hydroxybutanoyl-[acyl-carrier protein] <=> But-2-enoyl-[acyl-carrier protein]. (3R)-3-Hydroxybutanoyl-[acyl-carrier protein] <=> But-2-enoyl-[acyl-carrier protein] + H2O (R04428, EC 4.2.1.59). Catalysed by 3-hydroxyacyl-[acyl-carrier-protein] dehydratase: fabZ (ELE36_14575), ELE36_19930.
(4) But-2-enoyl-[acyl-carrier protein] <=> Butyryl-[acp]. Butyryl-[acp] + NAD+ <=> But-2-enoyl-[acyl-carrier protein] + NADH + H+ (R04429, EC 1.3.1.9). Catalysed by enoyl-[acyl-carrier protein] reductase I: ELE36_07760. Alternatively: Butyryl-[acp] + NADP+ <=> But-2-enoyl-[acyl-carrier protein] + NADPH + H+ (R04430, EC 1.3.1.10). Catalysed by enoyl-[acyl-carrier protein] reductase I: ELE36_07760.
(5) Butyryl-[acp] + Malonyl-[acyl-carrier protein] <=> 3-Oxohexanoyl-[acp]. Butyryl-[acp] + Malonyl-[acyl-carrier protein] <=> 3-Oxohexanoyl-[acp] + CO2 + Acyl-carrier protein (R04952, EC 2.3.1.179, 2.3.1.41). Catalysed by 3-oxoacyl-[acyl-carrier-protein] synthase I: ELE36_19840; 3-oxoacyl-[acyl-carrier-protein] synthase II: fabF, ELE36_09150.
(6) 3-Oxohexanoyl-[acp] <=> (3R)-3-Hydroxyhexanoyl-[acyl-carrier protein]. (3R)-3-Hydroxyhexanoyl-[acyl-carrier protein] + NADP+ <=> 3-Oxohexanoyl-[acp] + NADPH + H+ (R04953, EC 1.1.1.100). Catalysed by 3-oxoacyl-[acyl-carrier protein] reductase: fabG, ELE36_12495.
(7) (3R)-3-Hydroxyhexanoyl-[acyl-carrier protein] <=> trans-Hex-2-enoyl-[acp]. (3R)-3-Hydroxyhexanoyl-[acyl-carrier protein] <=> trans-Hex-2-enoyl-[acp] + H2O (R04954, EC 4.2.1.59). Catalysed by 3-hydroxyacyl-[acyl-carrier-protein] dehydratase: fabZ, ELE36_19930.
(8) trans-Hex-2-enoyl-[acp] <=> Hexanoyl-[acp]. Hexanoyl-[acp] + NAD+ <=> trans-Hex-2-enoyl-[acp] + NADH + H+ (R04955, EC 1.3.1.9). Catalysed by enoyl-[acyl-carrier protein] reductase I: ELE36_07760. Alternatively: Hexanoyl-[acp] + NADP+ <=> trans-Hex-2-enoyl-[acp] + NADPH + H+ (R04956, EC 1.3.1.10). Catalysed by enoyl-[acyl-carrier protein] reductase I: ELE36_07760.
(9) Hexanoyl-[acp] + Malonyl-[acyl-carrier protein] <=> 3-Oxooctanoyl-[acp]. Hexanoyl-[acp] + Malonyl-[acyl-carrier protein] <=> 3-Oxooctanoyl-[acp] + CO2 + Acyl-carrier protein (R04957, EC 2.3.1.179, 2.3.1.41). Catalysed by 3-oxoacyl-[acyl-carrier-protein] synthase I: ELE36_19840; 3-oxoacyl-[acyl-carrier-protein] synthase II: fabF, ELE36_09150.
(10) 3-Oxooctanoyl-[acp] <=> (3R)-3-Hydroxyoctanoyl-[acyl-carrier protein]. (3R)-3-Hydroxyoctanoyl-[acyl-carrier protein] + NADP+ <=> 3-Oxooctanoyl-[acp] + NADPH + H+ (R04536, EC 1.1.1.100). Catalysed by 3-oxoacyl-[acyl-carrier protein] reductase: fabG, ELE36_12495.
(11) (3R)-3-Hydroxyoctanoyl-[acyl-carrier protein] <=> trans-Oct-2-enoyl-[acp]. (3R)-3-Hydroxyoctanoyl-[acyl-carrier protein] <=> trans-Oct-2-enoyl-[acp] + H2O (R04537, EC 4.2.1.59). Catalysed by 3-hydroxyacyl-[acyl-carrier-protein] dehydratase: fabZ, ELE36_19930.
(12) trans-Oct-2-enoyl-[acp] <=> Octanoyl-[acp]. Octanoyl-[acp] + NAD+ <=> trans-Oct-2-enoyl-[acp] + NADH + H+ (R04958, EC 1.3.1.9). Catalysed by enoyl-[acyl-carrier protein] reductase I: ELE36_07760. Alternatively: Octanoyl-[acp] + NADP+ <=> trans-Oct-2-enoyl-[acp] + NADPH + H+ (R04959, EC 1.3.1.10). Catalysed by enoyl-[acyl-carrier protein] reductase I: ELE36_07760.
(13) Octanoyl-[acp] + Malonyl-[acyl-carrier protein] <=> 3-Oxodecanoyl-[acp]. Octanoyl-[acp] + Malonyl-[acyl-carrier protein] <=> 3-Oxodecanoyl-[acp] + CO2 + Acyl-carrier protein (R04960, EC 2.3.1.179, 2.3.1.41). Catalysed by 3-oxoacyl-[acyl-carrier-protein] synthase I: ELE36_19840; 3-oxoacyl-[acyl-carrier-protein] synthase II: fabF, ELE36_09150.
(14) 3-Oxodecanoyl-[acp] <=> (3R)-3-Hydroxydecanoyl-[acyl-carrier protein]. (3R)-3-Hydroxydecanoyl-[acyl-carrier protein] + NADP+ <=> 3-Oxodecanoyl-[acp] + NADPH (R04534, EC 1.1.1.100). Catalysed by 3-oxoacyl-[acyl-carrier protein] reductase: fabG, ELE36_12495.
(15) (3R)-3-Hydroxydecanoyl-[acyl-carrier protein] <=> trans-Dec-2-enoyl-[acp]. (3R)-3-Hydroxydecanoyl-[acyl-carrier protein] <=> trans-Dec-2-enoyl-[acp] + H2O (R04535, EC 4.2.1.59). Catalysed by 3-hydroxyacyl-[acyl-carrier-protein] dehydratase: fabZ, ELE36_19930.
(16) trans-Dec-2-enoyl-[acp] <=> Decanoyl-[acp]. Decanoyl-[acp] + NAD+ <=> trans-Dec-2-enoyl-[acp] + NADH + H+ (R04961, EC 1.3.1.9). Catalysed by enoyl-[acyl-carrier protein] reductase I: ELE36_07760. Alternatively: Decanoyl-[acp] + NADP+ <=> trans-Dec-2-enoyl-[acp] + NADPH + H+ (R04962, EC 1.3.1.10). Catalysed by enoyl-[acyl-carrier protein] reductase I: ELE36_07760.
(17) Decanoyl-[acp] + Malonyl-[acyl-carrier protein] <=> 3-Oxododecanoyl-[acp]. Decanoyl-[acp] + Malonyl-[acyl-carrier protein] <=> 3-Oxododecanoyl-[acp] + CO2 + Acyl-carrier protein (R04963, EC 2.3.1.179, 2.3.1.41). Catalysed by 3-oxoacyl-[acyl-carrier-protein] synthase I: ELE36_19840; 3-oxoacyl-[acyl-carrier-protein] synthase II: fabF, ELE36_09150.
(18) 3-Oxododecanoyl-[acp] <=> (3R)-3-Hydroxydodecanoyl-[acyl-carrier protein]. (3R)-3-Hydroxydodecanoyl-[acyl-carrier protein] + NADP+ <=> 3-Oxododecanoyl-[acp] + NADPH + H+ (R04964, EC 1.1.1.100). Catalysed by 3-oxoacyl-[acyl-carrier protein] reductase: fabG, ELE36_12495.
(19) (3R)-3-Hydroxydodecanoyl-[acyl-carrier protein] <=> trans-Dodec-2-enoyl-[acp]. (3R)-3-Hydroxydodecanoyl-[acyl-carrier protein] <=> trans-Dodec-2-enoyl-[acp] + H2O (R04965, EC 4.2.1.59). Catalysed by 3-hydroxyacyl-[acyl-carrier-protein] dehydratase: fabZ, ELE36_19930.
(20) trans-Dodec-2-enoyl-[acp] <=> Dodecanoyl-[acyl-carrier protein]. Dodecanoyl-[acyl-carrier protein] + NAD+ <=> trans-Dodec-2-enoyl-[acp] + NADH + H+ (R04724, EC 1.3.1.9). Catalysed by enoyl-[acyl-carrier protein] reductase I: ELE36_07760. Alternatively: Dodecanoyl-[acyl-carrier protein] + NADP+ <=> trans-Dodec-2-enoyl-[acp] + NADPH + H+ (R04725, EC 1.3.1.10). Catalysed by enoyl-[acyl-carrier protein] reductase I: ELE36_07760.
(21) Dodecanoyl-[acyl-carrier protein] + Malonyl-[acyl-carrier protein] <=> 3-Oxotetradecanoyl-[acp]. Dodecanoyl-[acyl-carrier protein] + Malonyl-[acyl-carrier protein] <=> 3-Oxotetradecanoyl-[acp] + CO2 + Acyl-carrier protein (R04726, EC 2.3.1.179, 2.3.1.41). Catalysed by 3-oxoacyl-[acyl-carrier-protein] synthase I: ELE36_19840; 3-oxoacyl-[acyl-carrier-protein] synthase II: fabF, ELE36_09150.
(22) 3-Oxotetradecanoyl-[acp] <=> (3R)-3-Hydroxytetradecanoyl-[acyl-carrier protein]. (3R)-3-Hydroxytetradecanoyl-[acyl-carrier protein] + NADP+ <=> 3-Oxotetradecanoyl-[acp] + NADPH + H+ (R04566, EC 1.1.1.100). Catalysed by 3-oxoacyl-[acyl-carrier protein] reductase: fabG, ELE36_12495.
(23) (3R)-3-Hydroxytetradecanoyl-[acyl-carrier protein] <=> trans-Tetradec-2-enoyl-[acp]. (3R)-3-Hydroxytetradecanoyl-[acyl-carrier protein] <=> trans-Tetradec-2-enoyl-[acp] + H2O (R04568, EC 4.2.1.59). Catalysed by 3-hydroxyacyl-[acyl-carrier-protein] dehydratase: fabZ, ELE36_19930.
(24) trans-Tetradec-2-enoyl-[acp] <=> Tetradecanoyl-[acp]. Tetradecanoyl-[acp] + NAD+ <=> trans-Tetradec-2-enoyl-[acp] + NADH + H+ (R04966, EC 1.3.1.9). Catalysed by enoyl-[acyl-carrier protein] reductase I: ELE36_07760. Alternatively: Tetradecanoyl-[acp] + NADP+ <=> trans-Tetradec-2-enoyl-[acp] + NADPH + H+ (R04967, EC 1.3.1.10). Catalysed by enoyl-[acyl-carrier protein] reductase I: ELE36_07760.
(25) Tetradecanoyl-[acp] + Malonyl-[acyl-carrier protein] <=> 3-Oxohexadecanoyl-[acp]. Tetradecanoyl-[acp] + Malonyl-[acyl-carrier protein] <=> 3-Oxohexadecanoyl-[acp] + CO2 + Acyl-carrier protein (R04968, EC 2.3.1.179, 2.3.1.41). Catalysed by 3-oxoacyl-[acyl-carrier-protein] synthase I: ELE36_19840; 3-oxoacyl-[acyl-carrier-protein] synthase II: fabF, ELE36_09150.
(26) 3-Oxohexadecanoyl-[acp] <=> (3R)-3-Hydroxypalmitoyl-[acyl-carrier protein]. (3R)-3-Hydroxypalmitoyl-[acyl-carrier protein] + NADP+ <=> 3-Oxohexadecanoyl-[acp] + NADPH + H+ (R04543, EC 1.1.1.100). Catalysed by 3-oxoacyl-[acyl-carrier protein] reductase: fabG, ELE36_12495.
(27) (3R)-3-Hydroxypalmitoyl-[acyl-carrier protein] <=> trans-Hexadec-2-enoyl-[acp]. (3R)-3-Hydroxypalmitoyl-[acyl-carrier protein] <=> trans-Hexadec-2-enoyl-[acp] + H2O (R04544, EC 4.2.1.59). Catalysed by 3-hydroxyacyl-[acyl-carrier-protein] dehydratase: fabZ, ELE36_19930.
(28) trans-Hexadec-2-enoyl-[acp] <=> Hexadecanoyl-[acp]. Hexadecanoyl-[acp] + NAD+ <=> trans-Hexadec-2-enoyl-[acp] + NADH + H+ (R04969, EC 1.3.1.9). Catalysed by enoyl-[acyl-carrier protein] reductase I: ELE36_07760. Alternatively: Hexadecanoyl-[acp] + NADP+ <=> trans-Hexadec-2-enoyl-[acp] + NADPH + H+ (R04970, EC 1.3.1.10). Catalysed by enoyl-[acyl-carrier protein] reductase I: ELE36_07760.

[Reaction sequence 2]
(1) Palmitoyl-CoA <=> trans-Hexadec-2-enoyl-CoA. Palmitoyl-CoA + FAD <=> trans-Hexadec-2-enoyl-CoA + FADH2 (R01279, EC 1.3.8.7). Catalysed by acyl-CoA dehydrogenase: ELE36_19575.
(2) trans-Hexadec-2-enoyl-CoA <=> (S)-3-Hydroxyhexadecanoyl-CoA. (S)-3-Hydroxyhexadecanoyl-CoA <=> trans-Hexadec-2-enoyl-CoA + H2O (R04738, EC 4.2.1.17). Catalysed by 3-hydroxyacyl-CoA dehydrogenase / enoyl-CoA hydratase / 3-hydroxybutyryl-CoA epimerase: ELE36_09280.
(3) (S)-3-Hydroxyhexadecanoyl-CoA <=> 3-Oxopalmitoyl-CoA. (S)-3-Hydroxyhexadecanoyl-CoA + NAD+ <=> 3-Oxopalmitoyl-CoA + NADH + H+ (R04737, EC 1.1.1.35). Catalysed by 3-hydroxyacyl-CoA dehydrogenase / enoyl-CoA hydratase / 3-hydroxybutyryl-CoA epimerase: ELE36_09280; 3-hydroxyacyl-CoA dehydrogenase: ELE36_09865, ELE36_19580.
(4) 3-Oxopalmitoyl-CoA <=> Tetradecanoyl-CoA + Acetyl-CoA. Tetradecanoyl-CoA + Acetyl-CoA <=> CoA + 3-Oxopalmitoyl-CoA (R03991, EC 2.3.1.16). Catalysed by acetyl-CoA acyltransferase: ELE36_09860.
(5) Tetradecanoyl-CoA <=> trans-Tetradec-2-enoyl-CoA. Tetradecanoyl-CoA + FAD <=> trans-Tetradec-2-enoyl-CoA + FADH2 (R03990, EC 1.3.8.7). Catalysed by acyl-CoA dehydrogenase: ELE36_19575.
(6) trans-Tetradec-2-enoyl-CoA <=> (S)-3-Hydroxytetradecanoyl-CoA. (S)-3-Hydroxytetradecanoyl-CoA <=> trans-Tetradec-2-enoyl-CoA + H2O (R04740, EC 4.2.1.17). Catalysed by 3-hydroxyacyl-CoA dehydrogenase / enoyl-CoA hydratase / 3-hydroxybutyryl-CoA epimerase: ELE36_09280.
(7) (S)-3-Hydroxytetradecanoyl-CoA <=> 3-Oxotetradecanoyl-CoA. (S)-3-Hydroxytetradecanoyl-CoA + NAD+ <=> 3-Oxotetradecanoyl-CoA + NADH (R04739, EC 1.1.1.35). Catalysed by 3-hydroxyacyl-CoA dehydrogenase / enoyl-CoA hydratase / 3-hydroxybutyryl-CoA epimerase: ELE36_09280; 3-hydroxyacyl-CoA dehydrogenase: ELE36_09865, ELE36_19580.
(8) 3-Oxotetradecanoyl-CoA <=> Lauroyl-CoA + Acetyl-CoA. Lauroyl-CoA + Acetyl-CoA <=> CoA + 3-Oxotetradecanoyl-CoA (R03858, EC 2.3.1.16). Catalysed by acetyl-CoA acyltransferase: ELE36_09860.
(9) Lauroyl-CoA <=> 2-trans-Dodecenoyl-CoA. Lauroyl-CoA + FAD <=> 2-trans-Dodecenoyl-CoA + FADH2 (R03857, EC 1.3.8.7). Catalysed by acyl-CoA dehydrogenase: ELE36_19575.
(10) 2-trans-Dodecenoyl-CoA <=> (S)-3-Hydroxydodecanoyl-CoA. (S)-3-Hydroxydodecanoyl-CoA <=> 2-trans-Dodecenoyl-CoA + H2O (R04170, EC 4.2.1.17). Catalysed by 3-hydroxyacyl-CoA dehydrogenase / enoyl-CoA hydratase / 3-hydroxybutyryl-CoA epimerase: ELE36_09280.
(11) (S)-3-Hydroxydodecanoyl-CoA <=> 3-Oxododecanoyl-CoA. (S)-3-Hydroxydodecanoyl-CoA + NAD+ <=> 3-Oxododecanoyl-CoA + NADH + H+ (R04741, EC 1.1.1.35). Catalysed by 3-hydroxyacyl-CoA dehydrogenase / enoyl-CoA hydratase / 3-hydroxybutyryl-CoA epimerase: ELE36_09280; 3-hydroxyacyl-CoA dehydrogenase: ELE36_09865, ELE36_19580.
(12) 3-Oxododecanoyl-CoA <=> Decanoyl-CoA + Acetyl-CoA. Decanoyl-CoA + Acetyl-CoA <=> CoA + 3-Oxododecanoyl-CoA (R04742, EC 2.3.1.16). Catalysed by acetyl-CoA acyltransferase: ELE36_09860.
(13) Decanoyl-CoA <=> trans-Dec-2-enoyl-CoA. Decanoyl-CoA + FAD <=> trans-Dec-2-enoyl-CoA + FADH2 (R04754, EC 1.3.8.7). Catalysed by acyl-CoA dehydrogenase: ELE36_19575.
(14) trans-Dec-2-enoyl-CoA <=> (S)-Hydroxydecanoyl-CoA. (S)-Hydroxydecanoyl-CoA <=> trans-Dec-2-enoyl-CoA + H2O (R04744, EC 4.2.1.17). Catalysed by 3-hydroxyacyl-CoA dehydrogenase / enoyl-CoA hydratase / 3-hydroxybutyryl-CoA epimerase: ELE36_09280.
(15) (S)-Hydroxydecanoyl-CoA <=> 3-Oxodecanoyl-CoA. (S)-Hydroxydecanoyl-CoA + NAD+ <=> 3-Oxodecanoyl-CoA + NADH + H+ (R04743, EC 1.1.1.35). Catalysed by 3-hydroxyacyl-CoA dehydrogenase: ELE36_09865, ELE36_19580.
(16) 3-Oxodecanoyl-CoA <=> Octanoyl-CoA + Acetyl-CoA. Octanoyl-CoA + Acetyl-CoA <=> CoA + 3-Oxodecanoyl-CoA (R03778, EC 2.3.1.16). Catalysed by acetyl-CoA acyltransferase: ELE36_09860.
(17) Octanoyl-CoA <=> trans-Oct-2-enoyl-CoA. Octanoyl-CoA + FAD <=> trans-Oct-2-enoyl-CoA + FADH2 (R03777, EC 1.3.8.7). Catalysed by acyl-CoA dehydrogenase: ELE36_19575.
(18) trans-Oct-2-enoyl-CoA <=> (S)-3-Hydroxyoctanoyl-CoA. (S)-3-Hydroxyoctanoyl-CoA <=> trans-Oct-2-enoyl-CoA + H2O (R04746, EC 4.2.1.17). Catalysed by 3-hydroxyacyl-CoA dehydrogenase / enoyl-CoA hydratase / 3-hydroxybutyryl-CoA epimerase: ELE36_09280.
(19) (S)-3-Hydroxyoctanoyl-CoA <=> 3-Oxooctanoyl-CoA. (S)-3-Hydroxyoctanoyl-CoA + NAD+ <=> 3-Oxooctanoyl-CoA + NADH + H+ (R04745, EC 1.1.1.35). Catalysed by 3-hydroxyacyl-CoA dehydrogenase / enoyl-CoA hydratase / 3-hydroxybutyryl-CoA epimerase: ELE36_09280; 3-hydroxyacyl-CoA dehydrogenase: ELE36_09865, ELE36_19580.
(20) 3-Oxooctanoyl-CoA <=> Hexanoyl-CoA + Acetyl-CoA. Hexanoyl-CoA + Acetyl-CoA <=> CoA + 3-Oxooctanoyl-CoA (R04747, EC 2.3.1.16). Catalysed by acetyl-CoA acyltransferase: ELE36_09860.
(21) Hexanoyl-CoA <=> trans-Hex-2-enoyl-CoA. Hexanoyl-CoA + FAD <=> trans-Hex-2-enoyl-CoA + FADH2 (R04751, EC 1.3.8.7). Catalysed by acyl-CoA dehydrogenase: ELE36_19575.
(22) trans-Hex-2-enoyl-CoA <=> (S)-Hydroxyhexanoyl-CoA. (S)-Hydroxyhexanoyl-CoA <=> trans-Hex-2-enoyl-CoA + H2O (R04749, EC 4.2.1.17). Catalysed by 3-hydroxyacyl-CoA dehydrogenase / enoyl-CoA hydratase / 3-hydroxybutyryl-CoA epimerase: ELE36_09280.
(23) (S)-Hydroxyhexanoyl-CoA <=> 3-Oxohexanoyl-CoA. (S)-Hydroxyhexanoyl-CoA + NAD+ <=> 3-Oxohexanoyl-CoA + NADH + H+ (R04748, EC 1.1.1.35). Catalysed by 3-hydroxyacyl-CoA dehydrogenase / enoyl-CoA hydratase / 3-hydroxybutyryl-CoA epimerase: ELE36_09280; 3-hydroxyacyl-CoA dehydrogenase: ELE36_09865, ELE36_19580.
(24) 3-Oxohexanoyl-CoA <=> Butanoyl-CoA + Acetyl-CoA. Acetyl-CoA + Butanoyl-CoA <=> CoA + 3-Oxohexanoyl-CoA (R01177, EC 2.3.1.16, 2.3.1.9). Catalysed by acetyl-CoA C-acetyltransferase: ELE36_01295, ELE36_08945, ELE36_19585; acetyl-CoA acyltransferase: ELE36_09860.
(25) Butanoyl-CoA <=> Crotonoyl-CoA. Butanoyl-CoA + FAD <=> FADH2 + Crotonoyl-CoA (R01175, EC 1.3.8.7). Catalysed by acyl-CoA dehydrogenase: ELE36_19575.
(26) Crotonoyl-CoA <=> (S)-3-Hydroxybutanoyl-CoA. (S)-3-Hydroxybutanoyl-CoA <=> Crotonoyl-CoA + H2O (R03026, EC 4.2.1.150, 4.2.1.17). Catalysed by short-chain-enoyl-CoA hydratase: ELE36_11395; 3-hydroxyacyl-CoA dehydrogenase / enoyl-CoA hydratase / 3-hydroxybutyryl-CoA epimerase: ELE36_09280.
(27) (S)-3-Hydroxybutanoyl-CoA <=> Acetoacetyl-CoA. (S)-3-Hydroxybutanoyl-CoA + NAD+ <=> Acetoacetyl-CoA + NADH + H+ (R01975, EC 1.1.1.35). Catalysed by 3-hydroxyacyl-CoA dehydrogenase / enoyl-CoA hydratase / 3-hydroxybutyryl-CoA epimerase: ELE36_09280; 3-hydroxyacyl-CoA dehydrogenase: ELE36_09865, ELE36_19580.
(28) Acetoacetyl-CoA <=> Acetyl-CoA. 2 Acetyl-CoA <=> CoA + Acetoacetyl-CoA (R00238, EC 2.3.1.16, 2.3.1.9). Catalysed by acetyl-CoA C-acetyltransferase: ELE36_01295, ELE36_08945, ELE36_19585; acetyl-CoA acyltransferase: ELE36_09860.

[Reaction sequence 3]
(1) Acetyl-CoA + Oxaloacetate <=> Citrate. Citrate + CoA <=> Acetyl-CoA + H2O + Oxaloacetate (R00351, EC 2.3.3.1, 2.3.3.5). Catalysed by citrate synthase: ELE36_17420; 2-methylcitrate synthase: ELE36_14755.
(2) Citrate <=> Isocitrate. Citrate <=> cis-Aconitate + H2O (R01325, EC 4.2.1.3). Catalysed by aconitate hydratase A / 2-methylisocitrate dehydratase: acnA (ELE36_09170). Then: Isocitrate <=> cis-Aconitate + H2O (R01900, EC 4.2.1.3). Catalysed by aconitate hydratase A / 2-methylisocitrate dehydratase: acnA. Alternatively: Citrate <=> Isocitrate (R01324, EC 4.2.1.3). Catalysed by aconitate hydratase A / 2-methylisocitrate dehydratase: acnA.
(3) Isocitrate <=> 2-Oxoglutarate. Isocitrate + NADP+ <=> Oxalosuccinate + NADPH + H+ (R01899, EC 1.1.1.42). Catalysed by isocitrate dehydrogenase: ELE36_19120. Then: Oxalosuccinate <=> 2-Oxoglutarate + CO2 (R00268, EC 1.1.1.42). Catalysed by isocitrate dehydrogenase: ELE36_19120. Alternatively: Isocitrate + NADP+ <=> 2-Oxoglutarate + CO2 + NADPH + H+ (R00267, EC 1.1.1.42). Catalysed by isocitrate dehydrogenase: ELE36_19120. Alternatively: Isocitrate + NAD+ <=> 2-Oxoglutarate + CO2 + NADH + H+ (R00709, EC 1.1.1.41). Catalysed by isocitrate dehydrogenase (NAD+): ELE36_11505.
(4) 2-Oxoglutarate + Enzyme N6-(lipoyl)lysine => [Dihydrolipoyllysine-residue succinyltransferase] S-succinyldihydrolipoyllysine. 2-Oxoglutarate + Thiamin diphosphate <=> 3-Carboxy-1-hydroxypropyl-ThPP + CO2 (R00621, EC 1.2.4.2). Catalysed by 2-oxoglutarate dehydrogenase E1 component: ELE36_08910. Then: 3-Carboxy-1-hydroxypropyl-ThPP + Enzyme N6-(lipoyl)lysine <=> [Dihydrolipoyllysine-residue succinyltransferase] S-succinyldihydrolipoyllysine + Thiamin diphosphate (R03316, EC 1.2.4.2). Catalysed by 2-oxoglutarate dehydrogenase E1 component: ELE36_08910. Alternatively: 2-Oxoglutarate + Enzyme N6-(lipoyl)lysine <=> [Dihydrolipoyllysine-residue succinyltransferase] S-succinyldihydrolipoyllysine + CO2 (R01700, EC 1.2.4.2). Catalysed by 2-oxoglutarate dehydrogenase E1 component: ELE36_08910.
(5) [Dihydrolipoyllysine-residue succinyltransferase] S-succinyldihydrolipoyllysine => Succinyl-CoA + Enzyme N6-(dihydrolipoyl)lysine. Succinyl-CoA + Enzyme N6-(dihydrolipoyl)lysine <=> CoA + [Dihydrolipoyllysine-residue succinyltransferase] S-succinyldihydrolipoyllysine (R02570, EC 2.3.1.61). Catalysed by 2-oxoglutarate dehydrogenase E2 component (dihydrolipoamide succinyltransferase): odhB (ELE36_08905).
(6) Enzyme N6-(dihydrolipoyl)lysine <=> Enzyme N6-(lipoyl)lysine. Enzyme N6-(dihydrolipoyl)lysine + NAD+ <=> Enzyme N6-(lipoyl)lysine + NADH + H+ (R07618, EC 1.8.1.4). Catalysed by dihydrolipoyl dehydrogenase: lpdA (ELE36_08900), lpdA (ELE36_17770).
- Alternative to steps 4-5: 2-Oxoglutarate <=> Succinyl-CoA. 2 Reduced ferredoxin + Succinyl-CoA + CO2 + 2 H+ <=> 2 Oxidized ferredoxin + 2-Oxoglutarate + CoA (R01197, EC 1.2.7.11, 1.2.7.3). Catalysed by 2-oxoglutarate/2-oxoacid ferredoxin oxidoreductase subunit alpha: ELE36_18225; 2-oxoglutarate/2-oxoacid ferredoxin oxidoreductase subunit beta: ELE36_18230.
(7) Succinyl-CoA <=> Succinate. ATP + Succinate + CoA <=> ADP + Orthophosphate + Succinyl-CoA (R00405, EC 6.2.1.5). Catalysed by succinyl-CoA synthetase alpha subunit: sucD (ELE36_03910); succinyl-CoA synthetase beta subunit: ELE36_03905.
(8) Succinate <=> Fumarate. Quinone + Succinate <=> Hydroquinone + Fumarate (R02164, EC 1.3.5.1). Catalysed by succinate dehydrogenase flavoprotein subunit: ELE36_08385; succinate dehydrogenase iron-sulfur subunit: ELE36_08390; succinate dehydrogenase cytochrome b subunit: sdhC (ELE36_08375); succinate dehydrogenase membrane anchor subunit: sdhD (ELE36_08380).
(9) Fumarate <=> (S)-Malate. (S)-Malate <=> Fumarate + H2O (R01082, EC 4.2.1.2). Catalysed by fumarate hydratase, class I: ELE36_10025; fumarate hydratase, class II: ELE36_08930.
(10) (S)-Malate <=> Oxaloacetate. (S)-Malate + NAD+ <=> Oxaloacetate + NADH + H+ (R00342, EC 1.1.1.37). Catalysed by malate dehydrogenase: ELE36_14805.

[Reaction sequence 4 (genes listed for only part of it)]
(1) GTP <=> Formamidopyrimidine nucleoside triphosphate. GTP + H2O <=> Formamidopyrimidine nucleoside triphosphate (R00428, EC 3.5.4.16). Catalysed by GTP cyclohydrolase IB: ELE36_12430.
(2) Formamidopyrimidine nucleoside triphosphate <=> 2,5-Diaminopyrimidine nucleoside triphosphate. Formamidopyrimidine nucleoside triphosphate + H2O <=> 2,5-Diaminopyrimidine nucleoside triphosphate + Formate (R05046, EC 3.5.4.16). Catalysed by GTP cyclohydrolase IB: ELE36_12430.
(3) 2,5-Diaminopyrimidine nucleoside triphosphate <=> 2,5-Diamino-6-(5'-triphosphoryl-3',4'-trihydroxy-2'-oxopentyl)-amino-4-oxopyrimidine (R05048, EC 3.5.4.16). Catalysed by GTP cyclohydrolase IB: ELE36_12430.
(4) 2,5-Diamino-6-(5'-triphosphoryl-3',4'-trihydroxy-2'-oxopentyl)-amino-4-oxopyrimidine <=> 7,8-Dihydroneopterin 3'-triphosphate. 7,8-Dihydroneopterin 3'-triphosphate + H2O <=> 2,5-Diamino-6-(5'-triphosphoryl-3',4'-trihydroxy-2'-oxopentyl)-amino-4-oxopyrimidine (R04639, EC 3.5.4.16). Catalysed by GTP cyclohydrolase IB: ELE36_12430.
(5) 7,8-Dihydroneopterin 3'-triphosphate <=> Dihydroneopterin phosphate. Reaction R04638.
(6) Dihydroneopterin phosphate <=> 7,8-Dihydroneopterin. Reaction R04621.
- Alternative to steps 5-6: 7,8-Dihydroneopterin 3'-triphosphate <=> 7,8-Dihydroneopterin. 7,8-Dihydroneopterin 3'-triphosphate + 3 H2O <=> 7,8-Dihydroneopterin + 3 Orthophosphate (R04620, EC 3.1.3.1). Catalysed by alkaline phosphatase D: ELE36_00810, ELE36_02285.
(7) 7,8-Dihydroneopterin <=> 6-(Hydroxymethyl)-7,8-dihydropterin. 7,8-Dihydroneopterin <=> Glycolaldehyde + 6-(Hydroxymethyl)-7,8-dihydropterin (R03504, EC 4.1.2.25). Catalysed by 7,8-dihydroneopterin aldolase/epimerase/oxygenase: folB (ELE36_18450).
(8) 6-(Hydroxymethyl)-7,8-dihydropterin <=> 6-Hydroxymethyl-7,8-dihydropterin diphosphate. ATP + 6-(Hydroxymethyl)-7,8-dihydropterin <=> AMP + 6-Hydroxymethyl-7,8-dihydropterin diphosphate (R03503, EC 2.7.6.3). Catalysed by 2-amino-4-hydroxy-6-hydroxymethyldihydropteridine diphosphokinase: folK (ELE36_11450), folK (ELE36_18445).
(9) From the product of step 7: 6-(Hydroxymethyl)-7,8-dihydropterin <=> Dihydropteroate. 6-(Hydroxymethyl)-7,8-dihydropterin + 4-Aminobenzoate <=> Dihydropteroate + H2O (R03066, EC 2.5.1.15). Catalysed by dihydropteroate synthase: folP (ELE36_13860).
(10) From the product of step 8: 6-Hydroxymethyl-7,8-dihydropterin diphosphate <=> Dihydropteroate. 6-Hydroxymethyl-7,8-dihydropterin diphosphate + 4-Aminobenzoate <=> Diphosphate + Dihydropteroate (R03067, EC 2.5.1.15). Catalysed by dihydropteroate synthase: folP.
(11) Dihydropteroate <=> Dihydrofolate. ATP + Dihydropteroate + L-Glutamate <=> ADP + Orthophosphate + Dihydrofolate (R02237, EC 6.3.2.12, 6.3.2.17). Catalysed by dihydrofolate synthase / folylpolyglutamate synthase: folC (ELE36_14000).
(12) Dihydrofolate <=> Tetrahydrofolate. Tetrahydrofolate + NAD+ <=> Dihydrofolate + NADH + H+ (R00936, EC 1.5.1.3). Catalysed by dihydrofolate reductase: ELE36_05680. Alternatively: Tetrahydrofolate + NADP+ <=> Dihydrofolate + NADPH + H+ (R00939, EC 1.5.1.3). Catalysed by dihydrofolate reductase: ELE36_05680.

[Reaction sequence 5]
(1) 5-Phospho-alpha-D-ribose 1-diphosphate + L-Glutamine <=> 5-Phosphoribosylamine. 5-Phosphoribosylamine + Diphosphate + L-Glutamate <=> L-Glutamine + 5-Phospho-alpha-D-ribose 1-diphosphate + H2O (R01072, EC 2.4.2.14). Catalysed by amidophosphoribosyltransferase: ELE36_13985.
(2) 5-Phosphoribosylamine <=> 5'-Phosphoribosylglycinamide. ATP + 5-Phosphoribosylamine + Glycine <=> ADP + Orthophosphate + 5'-Phosphoribosylglycinamide (R04144, EC 6.3.4.13). Catalysed by phosphoribosylamine---glycine ligase: purD (ELE36_17920).
(3) 5'-Phosphoribosylglycinamide <=> 5'-Phosphoribosyl-N-formylglycinamide. 10-Formyltetrahydrofolate + 5'-Phosphoribosylglycinamide <=> Tetrahydrofolate + 5'-Phosphoribosyl-N-formylglycinamide (R04325, EC 2.1.2.2). Catalysed by phosphoribosylglycinamide formyltransferase 1: ELE36_04280. Alternatively: Formate + ATP + 5'-Phosphoribosylglycinamide <=> ADP + Orthophosphate + 5'-Phosphoribosyl-N-formylglycinamide (R06974, EC 6.3.1.21). Catalysed by phosphoribosylglycinamide formyltransferase 2: ELE36_06785.
(4) 5'-Phosphoribosyl-N-formylglycinamide <=> 2-(Formamido)-N1-(5'-phosphoribosyl)acetamidine. ATP + 5'-Phosphoribosyl-N-formylglycinamide + L-Glutamine + H2O <=> ADP + Orthophosphate + 2-(Formamido)-N1-(5'-phosphoribosyl)acetamidine + L-Glutamate (R04463, EC 6.3.5.3). Catalysed by phosphoribosylformylglycinamidine synthase: ELE36_16390.
(5) 2-(Formamido)-N1-(5'-phosphoribosyl)acetamidine <=> Aminoimidazole ribotide. ATP + 2-(Formamido)-N1-(5'-phosphoribosyl)acetamidine <=> ADP + Orthophosphate + Aminoimidazole ribotide (R04208, EC 6.3.3.1). Catalysed by phosphoribosylformylglycinamidine cyclo-ligase: ELE36_04285.
(6) Aminoimidazole ribotide <=> 5-Carboxyamino-1-(5-phospho-D-ribosyl)imidazole. ATP + Aminoimidazole ribotide + HCO3- <=> ADP + Orthophosphate + 5-Carboxyamino-1-(5-phospho-D-ribosyl)imidazole (R07404, EC 6.3.4.18). Catalysed by 5-(carboxyamino)imidazole ribonucleotide synthase: ELE36_05270.
(7) 5-Carboxyamino-1-(5-phospho-D-ribosyl)imidazole <=> 1-(5-Phospho-D-ribosyl)-5-amino-4-imidazolecarboxylate (R07405, EC 5.4.99.18). Catalysed by 5-(carboxyamino)imidazole ribonucleotide mutase: purE (ELE36_05265).
(8) 1-(5-Phospho-D-ribosyl)-5-amino-4-imidazolecarboxylate <=> 1-(5'-Phosphoribosyl)-5-amino-4-(N-succinocarboxamide)-imidazole. ATP + 1-(5-Phospho-D-ribosyl)-5-amino-4-imidazolecarboxylate + L-Aspartate <=> ADP + Orthophosphate + 1-(5'-Phosphoribosyl)-5-amino-4-(N-succinocarboxamide)-imidazole (R04591, EC 6.3.2.6). Catalysed by phosphoribosylaminoimidazole-succinocarboxamide synthase: ELE36_17715.
(9) 1-(5'-Phosphoribosyl)-5-amino-4-(N-succinocarboxamide)-imidazole <=> 1-(5'-Phosphoribosyl)-5-amino-4-imidazolecarboxamide. 1-(5'-Phosphoribosyl)-5-amino-4-(N-succinocarboxamide)-imidazole <=> Fumarate + 1-(5'-Phosphoribosyl)-5-amino-4-imidazolecarboxamide (R04559, EC 4.3.2.2). Catalysed by adenylosuccinate lyase: ELE36_08925.
(10) 1-(5'-Phosphoribosyl)-5-amino-4-imidazolecarboxamide <=> 1-(5'-Phosphoribosyl)-5-formamido-4-imidazolecarboxamide. 10-Formyltetrahydrofolate + 1-(5'-Phosphoribosyl)-5-amino-4-imidazolecarboxamide <=> Tetrahydrofolate + 1-(5'-Phosphoribosyl)-5-formamido-4-imidazolecarboxamide (R04560, EC 2.1.2.3). Catalysed by phosphoribosylaminoimidazolecarboxamide formyltransferase / IMP cyclohydrolase: purH (ELE36_17915).
(11) 1-(5'-Phosphoribosyl)-5-formamido-4-imidazolecarboxamide <=> IMP. IMP + H2O <=> 1-(5'-Phosphoribosyl)-5-formamido-4-imidazolecarboxamide (R01127, EC 3.5.4.10). Catalysed by phosphoribosylaminoimidazolecarboxamide formyltransferase / IMP cyclohydrolase: purH.

[Reaction sequence 6]
(1) beta-D-Glucose 6-phosphate <=> D-Glucono-1,5-lactone 6-phosphate. beta-D-Glucose 6-phosphate + NADP+ <=> D-Glucono-1,5-lactone 6-phosphate + NADPH + H+ (R02736, EC 1.1.1.363, 1.1.1.49). Catalysed by glucose-6-phosphate 1-dehydrogenase: zwf (ELE36_04855), zwf (ELE36_06660). Alternatively: beta-D-Glucose 6-phosphate + NAD+ <=> D-Glucono-1,5-lactone 6-phosphate + NADH + H+ (R10907, EC 1.1.1.363). Catalysed by glucose-6-phosphate 1-dehydrogenase: zwf.
(2) D-Glucono-1,5-lactone 6-phosphate <=> 6-Phospho-D-gluconate. D-Glucono-1,5-lactone 6-phosphate + H2O <=> 6-Phospho-D-gluconate (R02035, EC 3.1.1.31). Catalysed by 6-phosphogluconolactonase: pgl (ELE36_04850).
(3) 6-Phospho-D-gluconate <=> D-Ribulose 5-phosphate. 6-Phospho-D-gluconate + NADP+ <=> D-Ribulose 5-phosphate + CO2 + NADPH + H+ (R01528, EC 1.1.1.44). Catalysed by 6-phosphogluconate dehydrogenase: gnd (ELE36_06675). Alternatively: 6-Phospho-D-gluconate + NAD+ <=> D-Ribulose 5-phosphate + CO2 + NADH + H+ (R10221, EC 1.1.1.343). Catalysed by 6-phosphogluconate dehydrogenase: gnd.
(4) D-Ribulose 5-phosphate <=> D-Xylulose 5-phosphate (R01529, EC 5.1.3.1). Catalysed by ribulose-phosphate 3-epimerase: ELE36_17705.

The pathway described above: Metabolic pathways - Pseudolysobacter antarcticus
KEGG pathway xbc01100
Class: Pathway map
